Degradation of aromatic compounds - Rodentibacter pneumotropicus
KEGG pathway rpne01220
Organism: Rodentibacter pneumotropicus (Prokaryotes > Bacteria > other Gammaproteobacteria > Rodentibacter)
Genes are placed on KEGG's reference pathway by orthology. The organism may not use every step.
Class: Pathway map

Microorganisms are known to be capable of degrading diverse chemical substances including man-made chemicals in the environment that are mostly aromatic compounds. This diagram illustrates combination patterns of reaction modules for biodegradation of aromatic compounds, consisting of three main types of ring dihydroxylation modules, followed by meta- or ortho-cleavage modules, together with an optional preprocessing module for converting methyl group to carboxyl group on the aromatic ring.

Reactions
* 2-Hydroxymuconate <=> gamma-Oxalocrotonate (R03966, EC 5.3.2.6). Catalysed by 4-oxalocrotonate tautomerase: NCTC8284_00809.
* 2-Hydroxy-5-methyl-cis,cis-muconate <=> 2-Oxo-5-methyl-cis-muconate (R05389, EC 5.3.2.6). Catalysed by 4-oxalocrotonate tautomerase: NCTC8284_00809.
* epsilon-Caprolactone => 6-Hydroxyhexanoic acid. epsilon-Caprolactone + H2O <=> 6-Hydroxyhexanoic acid (R03751, EC 3.1.1.17). Catalysed by gluconolactonase: gnl_1 (NCTC8284_03325).
